Nucleotide interconversion in Bacteroides sp.
Subsystem of Bacteroides sp. 1_1_6 (cgj-tang/MAMBO_MCMC_run), a genome-scale metabolic model of Bacteroides sp.. It holds 15 reactions and 9 genes.
The model file names no subsystems; reactions are grouped by the subsystem or pathway that their identifiers have in BiGG, VMH, KEGG or MetaCyc, so a group may be only a fragment of its pathway.

reaction | equation | compartment | EC | gene rule | PMID
2,3-Cyclic UMP 3-nucleotidohydrolase | 2',3'-cyclic UMP(1-) + H2O → 3'-UMP(2-) + H+ | cytosol | 3.1.4.16 | 0000000.0.peg.173 [g2] or 0000000.0.peg.1989 [g3] | -
2,3-Cyclic CMP 3-nucleotidohydrolase | 2,3-Cyclic CMP + H2O → 3-cmp + H+ | cytosol | 3.1.4.16 | 0000000.0.peg.173 [g2] or 0000000.0.peg.1989 [g3] | -
2,3-Cyclic AMP 3-nucleotidohydrolase | 2,3-Cyclic AMP + H2O → 3'-AMP(2-) + H+ | cytosol | 3.1.4.16 | 0000000.0.peg.173 [g2] or 0000000.0.peg.1989 [g3] | -
2,3-Cyclic GMP 3-nucleotidohydrolase | 2,3-Cyclic GMP + H2O → 3-GMP + H+ | cytosol | 3.1.4.16 | 0000000.0.peg.173 [g2] or 0000000.0.peg.1989 [g3] | -
adenylate kinase (dTTP) | AMP + dTTP ⇌ ADP + dTDP | cytosol | - | 469586.3.peg.2017 [g56] | -
adenylate kinase (dUTP) | AMP + dUTP ⇌ ADP + dUDP | cytosol | - | 469586.3.peg.2017 [g56] | -
ATP:dUMP phosphotransferase | ATP + dUMP ⇌ ADP + dUDP | cytosol | 3.2.1.18 | 0000000.0.peg.4294 [g754] | -
adenylate kinase (CTP) | AMP + CTP ⇌ ADP + CDP | cytosol | - | 469586.3.peg.2017 [g56] | -
adenylate kinase (dATP) | AMP + dATP ⇌ ADP + dADP | cytosol | - | 469586.3.peg.2017 [g56] | -
ATP:AMP phosphotransferase Purine metabolism EC:2.7.4.11 | ATP + dAMP(2-) ⇌ ADP + dADP | cytosol | 2.7.4.11 | 0000000.0.peg.2017 [g57] | -
adenylate kinase (dCTP) | AMP + dCTP ⇌ ADP + dCDP | cytosol | - | 469586.3.peg.2017 [g56] | -
adenylate kinase (dGTP) | AMP + dGTP ⇌ ADP + dGDP | cytosol | - | 469586.3.peg.2017 [g56] | -
ITPcytidine 5-phosphotransferase | Cytidine + ITP(3-) → CMP + H+ + IDP(3-) | cytosol | 2.7.4.14 | 0000000.0.peg.2856 [g209] or 0000000.0.peg.3296 [g210] | -
UTPcytidine 5-phosphotransferase | Cytidine + UTP → CMP + H+ + UDP | cytosol | 2.7.1.48 | 0000000.0.peg.3964 [g207] or 0000000.0.peg.4668 [g208] | -
Uridine triphosphate:AMP phosphotransferase | AMP + UTP ⇌ ADP + UDP | cytosol | 2.7.4.10 | 469586.3.peg.2017 [g56] | -

Genes: 0000000.0.peg.173, 0000000.0.peg.1989, 469586.3.peg.2017, 0000000.0.peg.2856, 0000000.0.peg.3296, 0000000.0.peg.3964, 0000000.0.peg.4668, 0000000.0.peg.4294, 0000000.0.peg.2017